SRR9220028.asm1 (Gibbons-Lab/2021_microbiome_course_data): Purine metabolism (De novo)
Organism: an organism or community that the file does not name
3 reactions and 4 genes.
The model file names no subsystems; reactions are grouped by the subsystem or pathway that their identifiers have in BiGG, VMH, KEGG or MetaCyc, so a group may be only a fragment of its pathway.

- ATP + Glycine + 5-Phospho-beta-D-ribosylamine <=> ADP + N1-(5-Phospho-D-ribosyl)glycinamide + H+ + Phosphate in the cytosol. Phosphoribosylamine---glycine ligase (EC 6.3.4.13), encoded by k141_36_42.
- ATP + 2-(Formamido)-N1-(5-phospho-D-ribosyl)acetamidine => ADP + 5-amino-1-(5-phospho-D-ribosyl)imidazole + Phosphate + H+ in the cytosol. Phosphoribosylformylglycinamidine cyclo-ligase (EC 6.3.3.1), encoded by k141_36_39.
- 5-amino-1-(5-phospho-D-ribosyl)imidazole + ATP + CO2 + H2O => 5-amino-1-(5-phospho-D-ribosyl)imidazole-4-carboxylate + ADP + 2 H+ + Phosphate in the cytosol. Phosphoribosylaminoimidazole carboxylase  ATP dependent, encoded by k141_36_30 and k141_36_31.